menaquinol-11 biosynthesis in an organism or community that the file does not name
Subsystem of L_lactis_NZ9000 (DriesClose/Validation-PaRMMoSaHN), a genome-scale metabolic model of an organism or community that the file does not name. It holds 3 reactions and 1 gene.

1. rxn04674 (rxn04674_c0), EC 2.1.1.163
   S-Adenosyl-L-methionine + Demethylphylloquinone -> H+ + S-Adenosyl-homocysteine + Vitamin K1  (cytosol)
   Genes: KDHFCO_03975

2. S-adenosylmethione:2-demthylmenaquinole methyltransferase (menaquinone 8) (rxn08130_c0), EC 2.1.1.163
   S-Adenosyl-L-methionine + 2-Demethylmenaquinol 8 -> H+ + S-Adenosyl-homocysteine + Menaquinol 8  (cytosol)
   Genes: KDHFCO_03975

3. RXN-9220 (rxn25456_c0), EC 2.1.1.163
   S-Adenosyl-L-methionine + 2-[(2E,6E,10E,14E,18E)-3,7,11,15,19,23-hexamethyltetracosa-2,6,10,14,18,22-hexaen-1-yl]naphthalene-1,4-diol -> H+ + S-Adenosyl-homocysteine + Menaquinol6  (cytosol)
   Genes: KDHFCO_03975